A KEGG organism pathway
Organism: Sorex araneus (European shrew) (Eukaryotes > Animals > Mammals > Eulipotyphla)
Derived from the reference map by orthology, which does not show that the pathway is active here.

Reaction sequence 1
(1) Glycerone phosphate <=> D-Glyceraldehyde 3-phosphate. D-Glyceraldehyde 3-phosphate <=> Glycerone phosphate (R01015, EC 5.3.1.1). Catalysed by triosephosphate isomerase (TIM): TPI1 (101545757), 101550135.
(2) D-Glyceraldehyde 3-phosphate <=> 3-Phospho-D-glyceroyl phosphate. D-Glyceraldehyde 3-phosphate + Orthophosphate + NAD+ <=> 3-Phospho-D-glyceroyl phosphate + NADH + H+ (R01061, EC 1.2.1.12). Catalysed by glyceraldehyde 3-phosphate dehydrogenase (phosphorylating): GAPDH (101544791), 101548303.
(3) 3-Phospho-D-glyceroyl phosphate <=> 3-Phospho-D-glycerate. ATP + 3-Phospho-D-glycerate <=> ADP + 3-Phospho-D-glyceroyl phosphate (R01512, EC 2.7.2.3). Catalysed by phosphoglycerate kinase: PGK1 (101551574), PGK2 (101555883).
(4) 3-Phospho-D-glycerate <=> 2-Phospho-D-glycerate. 2-Phospho-D-glycerate <=> 3-Phospho-D-glycerate (R01518, EC 5.4.2.11). Catalysed by 2,3-bisphosphoglycerate-dependent phosphoglycerate mutase: PGAM1 (101550265), PGAM2 (101557516).
(5) 2-Phospho-D-glycerate <=> Phosphoenolpyruvate. 2-Phospho-D-glycerate <=> Phosphoenolpyruvate + H2O (R00658, EC 4.2.1.11). Catalysed by enolase 1/2/3: ENO1 (101547229), ENO2 (101548495), ENO3 (101552613); enolase 4: ENO4 (101555557).
(6) Phosphoenolpyruvate => Pyruvate. ATP + Pyruvate <=> ADP + Phosphoenolpyruvate (R00200, EC 2.7.1.40). Catalysed by pyruvate kinase: PKM (101539691); pyruvate kinase isozymes R/L: PKLR (101558377).

Reaction sequence 2
(1) Ammonia => Carbamoyl phosphate. 2 ATP + Ammonia + CO2 + H2O <=> 2 ADP + Orthophosphate + Carbamoyl phosphate (R00149, EC 6.3.4.16). Catalysed by carbamoyl-phosphate synthase (ammonia): CPS1 (101556847).
(2) Carbamoyl phosphate + L-Ornithine => L-Citrulline. Carbamoyl phosphate + L-Ornithine <=> Orthophosphate + L-Citrulline (R01398, EC 2.1.3.3). Catalysed by ornithine carbamoyltransferase: OTC (101542147).
(3) L-Citrulline + L-Aspartate => N-(L-Arginino)succinate. ATP + L-Citrulline + L-Aspartate <=> AMP + Diphosphate + N-(L-Arginino)succinate (R01954, EC 6.3.4.5). Catalysed by argininosuccinate synthase: ASS1 (101540662).
(4) N-(L-Arginino)succinate => L-Arginine + Fumarate. N-(L-Arginino)succinate <=> Fumarate + L-Arginine (R01086, EC 4.3.2.1). Catalysed by argininosuccinate lyase: ASL (101549841).
(5) L-Arginine => L-Ornithine + Urea. L-Arginine + H2O <=> L-Ornithine + Urea (R00551, EC 3.5.3.1). Catalysed by arginase: ARG2 (101551844), ARG1 (101557345).

Reaction sequence 3
(1) D-Fructose 6-phosphate + D-Glyceraldehyde 3-phosphate <=> D-Erythrose 4-phosphate + D-Xylulose 5-phosphate (R01067, EC 2.2.1.1). Catalysed by transketolase: TKTL2 (101537369), TKTL1 (101546791), TKT (101547254).
(2) D-Erythrose 4-phosphate + D-Fructose 6-phosphate <=> Sedoheptulose 7-phosphate + D-Glyceraldehyde 3-phosphate. Sedoheptulose 7-phosphate + D-Glyceraldehyde 3-phosphate <=> D-Erythrose 4-phosphate + D-Fructose 6-phosphate (R08575, EC 2.2.1.2). Catalysed by transaldolase: TALDO1 (101550404), TALDO1 (105943323).
(3) Sedoheptulose 7-phosphate + D-Glyceraldehyde 3-phosphate <=> D-Ribose 5-phosphate + D-Xylulose 5-phosphate (R01641, EC 2.2.1.1). Catalysed by transketolase: TKTL2, TKTL1, TKT.
(4) D-Xylulose 5-phosphate <=> D-Ribulose 5-phosphate. D-Ribulose 5-phosphate <=> D-Xylulose 5-phosphate (R01529, EC 5.1.3.1). Catalysed by ribulose-phosphate 3-epimerase: RPE (101555598).
(5) D-Ribulose 5-phosphate <=> D-Ribose 5-phosphate. D-Ribose 5-phosphate <=> D-Ribulose 5-phosphate (R01056, EC 5.3.1.6). Catalysed by ribose 5-phosphate isomerase A: RPIA (101556633).

Reaction sequence 4
(1) Oxaloacetate + Acetyl-CoA => Citrate. Citrate + CoA <=> Acetyl-CoA + H2O + Oxaloacetate (R00351, EC 2.3.3.1). Catalysed by citrate synthase: CS (101550123).
(2) Citrate => Isocitrate. Citrate <=> cis-Aconitate + H2O (R01325, EC 4.2.1.3). Catalysed by aconitate hydratase: ACO2 (101544000), ACO1 (101557021). Then: Isocitrate <=> cis-Aconitate + H2O (R01900, EC 4.2.1.3). Catalysed by aconitate hydratase: ACO2, ACO1. Alternatively: Citrate <=> Isocitrate (R01324, EC 4.2.1.3). Catalysed by aconitate hydratase: ACO2, ACO1.
(3) Isocitrate => 2-Oxoglutarate. Isocitrate + NADP+ <=> Oxalosuccinate + NADPH + H+ (R01899, EC 1.1.1.42). Catalysed by isocitrate dehydrogenase: IDH2 (101542701), IDH1 (101553391). Then: Oxalosuccinate <=> 2-Oxoglutarate + CO2 (R00268, EC 1.1.1.42). Catalysed by isocitrate dehydrogenase: IDH2, IDH1. Alternatively: Isocitrate + NADP+ <=> 2-Oxoglutarate + CO2 + NADPH + H+ (R00267, EC 1.1.1.42). Catalysed by isocitrate dehydrogenase: IDH2, IDH1. Alternatively: Isocitrate + NAD+ <=> 2-Oxoglutarate + CO2 + NADH + H+ (R00709, EC 1.1.1.41). Catalysed by isocitrate dehydrogenase (NAD+): 101540540, IDH3B (101545855), IDH3G (101549178), IDH3A (101551420).

Reaction sequence 5
(1) 3-Phospho-D-glycerate <=> 3-Phosphonooxypyruvate. 3-Phospho-D-glycerate + NAD+ <=> 3-Phosphonooxypyruvate + NADH + H+ (R01513, EC 1.1.1.95). Catalysed by D-3-phosphoglycerate dehydrogenase / 2-oxoglutarate reductase: PHGDH (101540681).
(2) 3-Phosphonooxypyruvate <=> O-Phospho-L-serine. O-Phospho-L-serine + 2-Oxoglutarate <=> 3-Phosphonooxypyruvate + L-Glutamate (R04173, EC 2.6.1.52). Catalysed by phosphoserine aminotransferase: PSAT1 (101558079).
(3) O-Phospho-L-serine => L-Serine. O-Phospho-L-serine + H2O <=> L-Serine + Orthophosphate (R00582, EC 3.1.3.3). Catalysed by phosphoserine phosphatase: PSPH (101552660).

Reaction sequence 6
(1) L-Glutamate => L-Glutamyl 5-phosphate. ATP + L-Glutamate <=> ADP + L-Glutamyl 5-phosphate (R00239, EC 2.7.2.11). Catalysed by delta-1-pyrroline-5-carboxylate synthetase: ALDH18A1 (101553191).
(2) L-Glutamyl 5-phosphate => L-Glutamate 5-semialdehyde. L-Glutamate 5-semialdehyde + Orthophosphate + NADP+ <=> L-Glutamyl 5-phosphate + NADPH + H+ (R03313, EC 1.2.1.41). Catalysed by delta-1-pyrroline-5-carboxylate synthetase: ALDH18A1.
(3) L-Glutamate 5-semialdehyde => (S)-1-Pyrroline-5-carboxylate. L-Glutamate 5-semialdehyde <=> (S)-1-Pyrroline-5-carboxylate + H2O (R03314). Non-enzymatic.
(4) (S)-1-Pyrroline-5-carboxylate => L-Proline. L-Proline + NADP+ <=> (S)-1-Pyrroline-5-carboxylate + NADPH + H+ (R01251, EC 1.5.1.2). Catalysed by pyrroline-5-carboxylate reductase: PYCR2 (101537365), PYCR3 (101547187), PYCR1 (101552680).

Reaction sequence 7
(1) L-Serine + L-Homocysteine => L-Cystathionine. L-Serine + L-Homocysteine <=> L-Cystathionine + H2O (R01290, EC 4.2.1.22). Catalysed by cystathionine beta-synthase: CBS (101543192).
(2) L-Cystathionine => L-Cysteine. L-Cystathionine + H2O <=> L-Cysteine + Ammonia + 2-Oxobutanoate (R01001, EC 4.4.1.1). Catalysed by cystathionine gamma-lyase: CTH (101537910).

Further reactions
  3-Methyl-2-oxobutanoic acid <=> L-Valine. L-Valine + 2-Oxoglutarate <=> 3-Methyl-2-oxobutanoic acid + L-Glutamate (R01214, EC 2.6.1.42). Catalysed by branched-chain amino acid aminotransferase: BCAT2 (101536801), BCAT1 (101558253).
  (S)-3-Methyl-2-oxopentanoic acid <=> L-Isoleucine. L-Isoleucine + 2-Oxoglutarate <=> (S)-3-Methyl-2-oxopentanoic acid + L-Glutamate (R02199, EC 2.6.1.42). Catalysed by branched-chain amino acid aminotransferase: BCAT2, BCAT1.
  L-Homocysteine => L-Methionine. 5-Methyltetrahydrofolate + L-Homocysteine <=> Tetrahydrofolate + L-Methionine (R00946, EC 2.1.1.13). Catalysed by 5-methyltetrahydrofolate--homocysteine methyltransferase: MTR (101554348).
  L-Glutamate => N-Acetyl-L-glutamate. Acetyl-CoA + L-Glutamate <=> CoA + N-Acetyl-L-glutamate (R00259, EC 2.3.1.1). Catalysed by N-acetylglutamate synthase: NAGS (101541835).
  L-Threonine => 2-Oxobutanoate. L-Threonine <=> 2-Oxobutanoate + Ammonia (R00996, EC 4.3.1.19). Catalysed by L-serine/L-threonine ammonia-lyase: SDS (101555473), SDSL (101555736).
  L-Methionine => S-Adenosyl-L-methionine. Orthophosphate + Diphosphate + S-Adenosyl-L-methionine <=> ATP + L-Methionine + H2O (R00177, EC 2.5.1.6). Catalysed by S-adenosylmethionine synthetase: MAT1A (101540733), MAT2B (101544095), MAT2A (101551396).
  N-Acetylornithine => L-Ornithine. N-Acetylornithine + H2O <=> Acetate + L-Ornithine (R00669, EC 3.5.1.14). Catalysed by aminoacylase: ACY1 (101552481).
  D-Fructose 6-phosphate <=> D-Fructose 1,6-bisphosphate. ATP + D-Fructose 6-phosphate <=> ADP + D-Fructose 1,6-bisphosphate (R00756, EC 2.7.1.11). Catalysed by 6-phosphofructokinase 1: PFKM (101537732), PFKL (101539745), PFKP (101544635).
  D-Fructose 1,6-bisphosphate <=> D-Glyceraldehyde 3-phosphate. D-Fructose 1,6-bisphosphate <=> Glycerone phosphate + D-Glyceraldehyde 3-phosphate (R01068, EC 4.1.2.13). Catalysed by fructose-bisphosphate aldolase, class I: ALDOA (101537758), ALDOB (101540950), ALDOC (101552974).
  Phenylpyruvate => L-Phenylalanine. L-Phenylalanine + 2-Oxoglutarate <=> Phenylpyruvate + L-Glutamate (R00694, EC 2.6.1.1). Catalysed by aspartate aminotransferase, cytoplasmic: GOT1L1 (101546967), GOT1 (101547088); aspartate aminotransferase, mitochondrial: GOT2 (101539108).
  3-(4-Hydroxyphenyl)pyruvate => L-Tyrosine. L-Tyrosine + 2-Oxoglutarate <=> 3-(4-Hydroxyphenyl)pyruvate + L-Glutamate (R00734, EC 2.6.1.1). Catalysed by aspartate aminotransferase, cytoplasmic: GOT1L1, GOT1; aspartate aminotransferase, mitochondrial: GOT2.
  D-Ribose 5-phosphate => 5-Phospho-alpha-D-ribose 1-diphosphate. ATP + D-Ribose 5-phosphate <=> AMP + 5-Phospho-alpha-D-ribose 1-diphosphate (R01049, EC 2.7.6.1). Catalysed by ribose-phosphate pyrophosphokinase: PRPS1 (101542394), PRPS1L1 (101550652), PRPS2 (101554853).
  Pyruvate => Oxaloacetate. ATP + Pyruvate + HCO3- <=> ADP + Orthophosphate + Oxaloacetate (R00344, EC 6.4.1.1). Catalysed by pyruvate carboxylase: PC (101547450).
  L-Aspartate <=> Oxaloacetate. L-Aspartate + 2-Oxoglutarate <=> Oxaloacetate + L-Glutamate (R00355, EC 2.6.1.1). Catalysed by aspartate aminotransferase, cytoplasmic: GOT1L1, GOT1; aspartate aminotransferase, mitochondrial: GOT2.
  L-Aspartate => L-Asparagine. ATP + L-Aspartate + L-Glutamine + H2O <=> AMP + Diphosphate + L-Asparagine + L-Glutamate (R00578, EC 6.3.5.4). Catalysed by asparagine synthase (glutamine-hydrolysing): ASNS (101542647).
  L-Glutamate => L-Glutamine. ATP + L-Glutamate + Ammonia <=> ADP + Orthophosphate + L-Glutamine (R00253, EC 6.3.1.2). Catalysed by glutamine synthetase: GLUL (101549482).
  Glycine <=> L-Serine. 5,10-Methylenetetrahydrofolate + Glycine + H2O <=> Tetrahydrofolate + L-Serine (R00945, EC 2.1.2.1). Catalysed by glycine hydroxymethyltransferase: SHMT1 (101539005), SHMT2 (101554184).
  L-Serine => Pyruvate. L-Serine <=> Pyruvate + Ammonia (R00220, EC 4.3.1.17, 4.3.1.19). Catalysed by L-serine/L-threonine ammonia-lyase: SDS, SDSL.
  2-Oxoglutarate <=> L-Glutamate. L-Alanine + 2-Oxoglutarate <=> Pyruvate + L-Glutamate (R00258, EC 2.6.1.2). Catalysed by alanine transaminase: GPT2 (101554616), GPT (101558280).
  (S)-1-Pyrroline-5-carboxylate => L-Proline. L-Proline + NAD+ <=> (S)-1-Pyrroline-5-carboxylate + NADH + H+ (R01248, EC 1.5.1.2). Catalysed by pyrroline-5-carboxylate reductase: PYCR2, PYCR3, PYCR1.
  L-Phenylalanine => L-Tyrosine. Tetrahydrobiopterin + L-Phenylalanine + Oxygen <=> Dihydrobiopterin + L-Tyrosine + H2O (R01795, EC 1.14.16.1). Catalysed by phenylalanine-4-hydroxylase: PAH (101554809).
  L-Leucine <=> 4-Methyl-2-oxopentanoate. L-Leucine + 2-Oxoglutarate <=> 4-Methyl-2-oxopentanoate + L-Glutamate (R01090, EC 2.6.1.42). Catalysed by branched-chain amino acid aminotransferase: BCAT2, BCAT1.

This pathway is Biosynthesis of amino acids - Sorex araneus (European shrew).
KEGG pathway sara01230
Class: Pathway map

This map presents a modular architecture of the biosynthesis pathways of twenty amino acids, which may be viewed as consisting of the core part and its extensions. The core part is the KEGG module for conversion of three-carbon compounds from glyceraldehyde-3P to pyruvate, together with the pathways around serine and glycine. This KEGG module is the most conserved one in the KEGG MODULE database and is found in almost all the completely sequenced genomes. The extensions are the pathways containing the reaction modules RM001, RM033, RM032, and RM002 for biosynthesis of branched-chain amino acids (left) and basic amino acids (bottom), and the pathways for biosynthesis of histidine and aromatic amino acids (top right). It is interesting to note that the so-called essential amino acids that cannot be synthesized in human and other organisms generally appear in these extensions. Furthermore, the bottom extension of basic amino acids appears to be most divergent containing multiple pathways for lysine biosynthesis and multiple gene sets for arginine biosynthesis.

Modules complete in this genome
  Serine biosynthesis, glycerate-3P => serine (M00020)
  Urea cycle (M00029)
  Cysteine biosynthesis, homocysteine + serine => cysteine (M00338)
  Citrate cycle, first carbon oxidation, oxaloacetate => 2-oxoglutarate (M00010)
  Glycolysis, core module involving three-carbon compounds (M00002)
  PRPP biosynthesis, ribose-5P => PRPP (M00005)
  Pentose phosphate pathway, non-oxidative phase, fructose-6P => ribose-5P (M00007)
  Proline biosynthesis, glutamate => proline (M00015)
  Arginine biosynthesis, ornithine => arginine (M00844)
